Propanoate metabolism in Eggerthella sp. YY7918
Subsystem of KBase model GCF_000270285.1, a genome-scale metabolic model of Eggerthella sp. YY7918. It holds 5 reactions and 5 genes.
The model file names no subsystems; reactions are grouped by the subsystem or pathway that their identifiers have in BiGG, VMH, KEGG or MetaCyc, so a group may be only a fragment of its pathway.

1. ATP:propanoate adenylyltransferase (rxn00986_c0), EC 6.2.1.1, 6.2.1.17
   PPi + Propionyladenylate → ATP + Propionate  (cytosol)
   Genes: EGYY_RS06070

2. Propanoate:CoA ligase (ADP-forming) (rxn00669_c0), EC 6.2.1.13
   ATP + CoA + Propionate ⇌ ADP + Phosphate + Propionyl-CoA  (cytosol)
   Genes: EGYY_RS06070

3. propanoyl-CoA:phosphate propanoyltransferase (rxn00670_c0), EC 2.3.1.-, 2.3.1.222, 2.3.1.8
   Phosphate + Propionyl-CoA ⇌ CoA + Propionyl phosphate  (cytosol)
   Genes: EGYY_RS05930 and EGYY_RS03365

4. ATP:propanoate phosphotransferase (rxn00985_c0), EC 2.7.2.1, 2.7.2.15
   ATP + Propionate ⇌ ADP + Propionyl phosphate  (cytosol)
   Genes: EGYY_RS05920 and EGYY_RS10250

5. Propionyladenylate:CoA propionyltransferase (rxn00675_c0), EC 6.2.1.1, 6.2.1.17
   CoA + Propionyladenylate → AMP + H+ + Propionyl-CoA  (cytosol)
   Genes: EGYY_RS06070

Genes: EGYY_RS05930, EGYY_RS03365, EGYY_RS06070, EGYY_RS05920, EGYY_RS10250